One subsystem of blankName (saracardoso/Metabolic_Models), a genome-scale metabolic model of Homo sapiens: 4034 reactions and 586 genes (part 17 of 21).

3184. Transport of Glutaryl Carnitine
   Glutaryl Carnitine [extracellular] <-> Glutaryl Carnitine [cytosol]

3185. Transport of Adipoyl Carnitine
   Adipoyl Carnitine [extracellular] <-> Adipoyl Carnitine [cytosol]

3186. Transport of Octenoyl Carnitine
   Octenoyl Carnitine [extracellular] -> Octenoyl Carnitine [cytosol] Closed in the default model.

3187. Transport of Octanoyl Carnitine
   L-octanoylcarnitine [extracellular] <-> L-octanoylcarnitine [cytosol]

3188. Transport of Suberyl Carnitine
   Suberyl Carnitine [extracellular] <-> Suberyl Carnitine [cytosol]

3189. Transport of Lauroyl Carnitine
   Lauroyl Carnitine [extracellular] -> Lauroyl Carnitine [cytosol] Closed in the default model.

3190. Transport of Dodecenoyl Carnitine
   Dodecenoyl Carnitine [extracellular] -> Dodecenoyl Carnitine [cytosol] Closed in the default model.

3191. Transport of Decadienoyl Carnitine
   Decadienoyl Carnitine [extracellular] -> Decadienoyl Carnitine [cytosol] Closed in the default model.

3192. Transport of Isovaleryl Carnitine
   Isovaleryl Carnitine [extracellular] <-> Isovaleryl Carnitine [cytosol]

3193. Transport of Tetradecadienoyl Carnitine
   Tetradecadienoyl Carnitine [extracellular] -> Tetradecadienoyl Carnitine [cytosol] Closed in the default model.

3194. Transport of Tetradecenoyl Carnitine
   Tetradecenoyl Carnitine [extracellular] -> Tetradecenoyl Carnitine [cytosol] Closed in the default model.

3195. Intracellular Transport for Benzoyl-Glycine
   hippurate [mitochondria] <-> hippurate [cytosol]

3196. Transport of Hippurate (Benzoylglycine), Extracellular
   hippurate [cytosol] <-> hippurate [extracellular]

3197. Transport of Phenylacetylglycine, Mitochondrial
   phenylacetylglycine [mitochondria] -> phenylacetylglycine [cytosol] Closed in the default model.

3198. Transport of phenylacetylglycine
   phenylacetylglycine [cytosol] -> phenylacetylglycine [extracellular]
   Evidence: PMID 19072164 Closed in the default model.

3199. Transport of Hexanoate (N-C6:0), Mitochondrial
   Hexanoate (N-C6:0) [mitochondria] -> Hexanoate (N-C6:0) [cytosol] Closed in the default model.

3200. Transport of Hexanoate (N-C6:0), Extracellular
   Hexanoate (N-C6:0) [cytosol] -> Hexanoate (N-C6:0) [extracellular] Closed in the default model.

3201. Transport of Hexanoate (N-C6:0), Peroxisome
   Hexanoate (N-C6:0) [peroxisome] -> Hexanoate (N-C6:0) [cytosol] Closed in the default model.

3202. Intracellular Transport of Pacald
   phenylacetaldehyde [cytosol] -> phenylacetaldehyde [mitochondria] Closed in the default model.

3203. Transport of Homocystine
   L-Homocystine [cytosol] <-> L-Homocystine [extracellular]

3204. 3-Methoxytyramine Secretion via Secretory Vesicle (ATP Driven)
   3 3-methoxytyramine [cytosol] + 2 ATP [cytosol] + 2 H2O [cytosol] -> 2 ADP [cytosol] + 2 H+ [cytosol] + 2 Pi [cytosol] + 3 3-methoxytyramine [extracellular]
   Evidence: PMID 21749716

3205. Homocysteine Transport, Extracellular
   homocysteine [extracellular] <-> homocysteine [cytosol]
   Evidence: PMID 21749716

3206. Proton Diffusion
   H+ [extracellular] -> H+ [cytosol]
   Evidence: PMID 21749716 Closed in the default model.

3207. Thiamine Monophosphate Transport (Passive - Red Blood Cell)
   thiamin-P [extracellular] -> thiamin-P [cytosol]
   Evidence: PMID 21749716 Closed in the default model.

3208. Core4 (Mucin O-Glycan) Export
   core 4 [Golgi apparatus] -> core 4 [extracellular]
   Evidence: PMID 25901891 Closed in the default model.

3209. Core5 (Mucin O-Glycan) Export
   core 5 [Golgi apparatus] -> core 5 [extracellular]
   Evidence: PMID 25901891 Closed in the default model.

3210. Core7 (Mucin O-Glycan) Export
   core 7 [Golgi apparatus] -> core 7 [extracellular]
   Evidence: PMID 25901891 Closed in the default model.

3211. Core8 (Mucin O-Glycan) Export
   core 8 [Golgi apparatus] -> core 8 [extracellular]
   Evidence: PMID 25901891 Closed in the default model.

3212. Dst_Antigen (Mucin O-Glycan) Export
   disialyl-T antigen [Golgi apparatus] -> disialyl-T antigen [extracellular]
   Evidence: PMID 25901891

3213. De-Fuc Form of Pa6 (W/O Peptide Linkage) Transport, Lysosome to Extracellular
   de-Fuc form of PA6 (wo peptide linkage) [extracellular] -> de-Fuc form of PA6 (wo peptide linkage) [cytosol]
   Evidence: PMID 25901891 Closed in the default model.

3214. Stn_Antigen (Mucin O-Glycan) Export
   sialyl-Tn antigen [Golgi apparatus] -> sialyl-Tn antigen [extracellular]
   Evidence: PMID 25901891

3215. Transport of F1Alpha, Lysosomal, EC 6.2.1.2
   F1alpha [extracellular] <-> F1alpha [lysosome]

3216. Transport of F1Alpha, Golgi Apparatus
   F1alpha [extracellular] <-> F1alpha [Golgi apparatus]

3217. MAR08259
   F1alpha [Golgi apparatus] -> F1alpha [lysosome] Closed in the default model.

3218. Transport of gncore  1, Golgi Apparatus
   glcnac-alpha-1,4-core 1 [Golgi apparatus] -> glcnac-alpha-1,4-core 1 [cytosol] Closed in the default model.

3219. Extracellular Transport of gncore  1
   glcnac-alpha-1,4-core 1 [cytosol] -> glcnac-alpha-1,4-core 1 [extracellular] Closed in the default model.

3220. Transport of 3-(4-Hydroxyphenyl)Lactate, Mitochondrial
   4-hydroxyphenyllactate [cytosol] + H+ [cytosol] -> H+ [mitochondria] + 4-hydroxyphenyllactate [mitochondria] Closed in the default model.

3221. Transport of 3-Hydroxy-Isobutyrate, Mitochondrial
   3-hydroxyisobutyrate [mitochondria] -> 3-hydroxyisobutyrate [cytosol]

3222. Transport of 3-Hydroxy-2-Methylpropanoate, Diffusion, EC 3.1.1.4
   3-hydroxyisobutyrate [cytosol] <-> 3-hydroxyisobutyrate [extracellular]

3223. Transport of 3-Hydroxypropionate, Mitochondrial
   hydracrylate [cytosol] <-> hydracrylate [mitochondria]

3224. Transport of N-Acetyl-L-Glutamate, Mitochondrial, EC 6.2.1.2
   N-acetyl-L-glutamate [cytosol] -> N-acetyl-L-glutamate [mitochondria] Closed in the default model.

3225. Transport of L-Homoserine, Mitochondrial
   homoserine [mitochondria] -> homoserine [cytosol] Closed in the default model.

3226. Transport of Phosphatidyl Glycerol Phosphate, Mitochondrial, EC 6.2.1.2
   PGP-CL pool [mitochondria] -> PGP-CL pool [cytosol] Closed in the default model.

3227. Transport of O-Methylhippurate, Extracellular
   O-methylhippurate [cytosol] -> O-methylhippurate [extracellular]
   Evidence: PMID 4436409 Closed in the default model.

3228. Transport of Prostaglandin E2, Endoplasmatic Reticulum, EC 6.2.1.2
   prostaglandin E2 [endoplasmic reticulum] -> prostaglandin E2 [cytosol] Closed in the default model.

3229. Transport of Prostaglandin E2, Mitochondrial
   prostaglandin E2 [mitochondria] -> prostaglandin E2 [cytosol] Closed in the default model.

3230. Transport of 5Alpha-Cholest-7-En-3Beta-Ol, Endoplasmatic Reticulum
   lathosterol [cytosol] <-> lathosterol [endoplasmic reticulum]

3231. Transport of Phosphatidylglycerol, Endoplasmatic Reticulum
   PG-CL pool [mitochondria] -> PG-CL pool [cytosol] Closed in the default model.

3232. Phosphatidylglycerol Transport, EC 3.1.3.18
   PG-CL pool [extracellular] <-> PG-CL pool [cytosol]
   Evidence: PMID 2164460, 6290284

3233. Phosphatidylglycerol Transport by ABCa3
   ATP [cytosol] + H2O [cytosol] + PG-CL pool [cytosol] -> ADP [cytosol] + H+ [cytosol] + Pi [cytosol] + PG-CL pool [extracellular]
   Genes: ABCA3

3234. Transport of Phosphorylase-Limit Dextrin
   glycogenin G4G4 [cytosol] <-> glycogenin G4G4 [extracellular]

3235. Transport of 3Alpha, 7Alpha-Dihydroxy-5Beta-Cholestanate, Active Transport
   3alpha,7alpha-dihydroxy-5beta-cholestanate [cytosol] + ATP [cytosol] + H2O [cytosol] -> ADP [cytosol] + H+ [cytosol] + Pi [cytosol] + 3alpha,7alpha-dihydroxy-5beta-cholestanate [extracellular]
   Genes: ABCB11 or ABCC3 or ABCC11
   Evidence: PMID 19498215 Closed in the default model.

3236. Transport of 3Alpha, 7Alpha-Dihydroxy-5Beta-Cholestanate, Sodium Symport
   3alpha,7alpha-dihydroxy-5beta-cholestanate [cytosol] + Na+ [cytosol] <-> Na+ [extracellular] + 3alpha,7alpha-dihydroxy-5beta-cholestanate [extracellular]
   Genes: SLC10A1
   Evidence: PMID 19498215

3237. Transport of 3Alpha, 7Alpha, 12Alpha-Trihydroxy-5Beta-Cholestanoate, Active Transport
   3alpha,7alpha,12alpha-trihydroxy-5beta-cholestanate [cytosol] + ATP [cytosol] + H2O [cytosol] -> ADP [cytosol] + H+ [cytosol] + Pi [cytosol] + 3alpha,7alpha,12alpha-trihydroxy-5beta-cholestanate [extracellular]
   Genes: ABCB11 or ABCC3 or ABCC11
   Evidence: PMID 19498215 Closed in the default model.

3238. Transport of 3Alpha, 7Alpha, 12Alpha-Trihydroxy-5Beta-Cholestanoate, Sodium Symport
   3alpha,7alpha,12alpha-trihydroxy-5beta-cholestanate [cytosol] + Na+ [cytosol] <-> Na+ [extracellular] + 3alpha,7alpha,12alpha-trihydroxy-5beta-cholestanate [extracellular]
   Genes: SLC10A1
   Evidence: PMID 19498215

3239. Transport of 5Beta-Cholestane-3Alpha, 7Alpha, 26-Triol, Active Transport
   5beta-cholestane-3alpha,7alpha,26-triol [cytosol] + ATP [cytosol] + H2O [cytosol] -> ADP [cytosol] + H+ [cytosol] + Pi [cytosol] + 5beta-cholestane-3alpha,7alpha,26-triol [extracellular]
   Genes: ABCB11 or ABCC3 or ABCC11
   Evidence: PMID 19498215 Closed in the default model.

3240. Transport of 5Beta-Cholestane-3Alpha, 7Alpha, 26-Triol, Sodium Symport
   5beta-cholestane-3alpha,7alpha,26-triol [cytosol] + Na+ [cytosol] -> Na+ [extracellular] + 5beta-cholestane-3alpha,7alpha,26-triol [extracellular]
   Genes: SLC10A1
   Evidence: PMID 19498215 Closed in the default model.

3241. Transport of 7-Ketolithocholate, Active Transport
   ATP [cytosol] + H2O [cytosol] + 7-Ketolithocholate [cytosol] -> ADP [cytosol] + H+ [cytosol] + Pi [cytosol] + 7-Ketolithocholate [extracellular]
   Genes: ABCB11 or ABCC3 or ABCC11
   Evidence: PMID 19498215 Closed in the default model.

3242. Transport of 7-Ketolithocholate, Sodium Symport
   Na+ [cytosol] + 7-Ketolithocholate [cytosol] <-> Na+ [extracellular] + 7-Ketolithocholate [extracellular]
   Genes: SLC10A1
   Evidence: PMID 19498215

3243. Transport of Glycylleucine by the Apical Pept1 Amino Acid Transporters
   H+ [extracellular] + Glycylleucine [extracellular] -> H+ [cytosol] + Glycylleucine [cytosol]
   Genes: SLC15A1
   Evidence: PMID 7858848, 14965252, 14977407, 10330047 Closed in the default model.

3244. Hydrolysis of Glycylleucine
   H2O + Glycylleucine -> glycine + leucine  (cytosol)
   Genes: DPEP1 or CNDP2
   Evidence: PMID 4074331, 964683 Closed in the default model.

3245. Transport of Phenylpyruvate via Proton Symport
   H+ [extracellular] + phenylpyruvate [extracellular] <-> H+ [cytosol] + phenylpyruvate [cytosol]
   Genes: SLC16A7 or SLC16A3 or SLC16A1
   Evidence: PMID 4418160

3246. Transport of Phenylpyruvate via Proton Symport, Mitochondrial
   H+ [mitochondria] + phenylpyruvate [mitochondria] <-> H+ [cytosol] + phenylpyruvate [cytosol]
   Genes: MPC1 and MPC2
   Evidence: PMID 22883228, 25748677

3247. Transport 3-Methoxy-4-Hydroxymandelate, Extracellular
   vanillylmandelate [cytosol] -> vanillylmandelate [extracellular]
   Evidence: PMID 15317907

3248. Transport of Glyoxylate, Extracellular
   glyoxalate [cytosol] -> glyoxalate [extracellular]
   Evidence: PMID 17055076, 23966945

3249. 2-Methylbutyrylglycine Transport, Mitochondrial
   2-methylbutyrylglycine [mitochondria] -> 2-methylbutyrylglycine [cytosol]

3250. 3-Methyl-Crotonyl-Glycine Transport, Mitochondrial
   3-methylcrotonoylglycine [mitochondria] -> 3-methylcrotonoylglycine [cytosol] Closed in the default model.

3251. Isovalerylglycine Transport, Mitochondrial
   isovalerylglycine [mitochondria] -> isovalerylglycine [cytosol]

3252. Transport of N-Acetyl-Tyrosine into Cytosol
   N-Acetyl-Tyrosine [mitochondria] -> N-Acetyl-Tyrosine [cytosol]
   Evidence: PMID 7705801, 2507878, 11005799 Closed in the default model.

3253. Secretion of N-Acetyl-Tyrosine
   N-Acetyl-Tyrosine [cytosol] -> N-Acetyl-Tyrosine [extracellular]
   Evidence: PMID 7705801, 2507878, 11005799 Closed in the default model.

3254. Transport of Succinylacetone
   Succinylacetone [cytosol] -> Succinylacetone [extracellular]

3255. Transport of Acetyl-Vanilalanine
   N-Acetylvanilalanine [mitochondria] -> N-Acetylvanilalanine [cytosol] Closed in the default model.

3256. Secretion of Acetyl-Vanilalanine
   N-Acetylvanilalanine [cytosol] -> N-Acetylvanilalanine [extracellular] Closed in the default model.

3257. Secretion of Vanil-Lactate
   Vanil-Lactate [cytosol] -> Vanil-Lactate [extracellular] Closed in the default model.

3258. Transport of 2-Hydroxy-3-Methyl-Valerate
   2-Hydroxy-3-Methyl-Valerate [cytosol] -> 2-Hydroxy-3-Methyl-Valerate [extracellular] Closed in the default model.

3259. Transport of 2-Hydroxy-Isovalerate
   2-Hydroxy-Isovalerate [cytosol] <-> 2-Hydroxy-Isovalerate [extracellular]

3260. Transport of 2-Methyl-3-Hydroxy-Butyrate, Mitochondrial
   2-Methyl-3-Hydroxy-Butyrate [mitochondria] -> 2-Methyl-3-Hydroxy-Butyrate [cytosol] Closed in the default model.

3261. Transport of 2-Methyl-3-Hydroxy-Butyrate, Extracellular
   2-Methyl-3-Hydroxy-Butyrate [cytosol] -> 2-Methyl-3-Hydroxy-Butyrate [extracellular] Closed in the default model.

3262. Transport of 2-Methyl-3-Oxo-Valerate, Mitochondrial
   2-Methyl-3-Oxo-Valerate [mitochondria] -> 2-Methyl-3-Oxo-Valerate [cytosol]

3263. Transport of 2-Methyl-3-Hydroxy-Valerate
   2-Methyl-3-Hydroxy-Valerate [cytosol] -> 2-Methyl-3-Hydroxy-Valerate [extracellular]

3264. Transport of 3-Hydroxy-3-Methyl-Glutarate
   3-Hydroxy-3-Methyl-Glutarate [cytosol] -> 3-Hydroxy-3-Methyl-Glutarate [extracellular]

3265. Transport of 3-Methyl-Glutaconate, Mitochondrial
   3-Methyl-Glutaconate [mitochondria] -> 3-Methyl-Glutaconate [cytosol] Closed in the default model.

3266. Transport of 3-Methyl-Glutaconate, Extracellular
   3-Methyl-Glutaconate [cytosol] -> 3-Methyl-Glutaconate [extracellular] Closed in the default model.

3267. Transport of 3-Methyl-Glutarate
   3-Methyl-Glutarate [cytosol] -> 3-Methyl-Glutarate [extracellular] Closed in the default model.

3268. Transport of Propionyl-Glycine, Mitochondrial
   Propionyl-Glycine [mitochondria] -> Propionyl-Glycine [cytosol] Closed in the default model.

3269. Transport of Propionyl-Glycine, Extracellular
   Propionyl-Glycine [cytosol] -> Propionyl-Glycine [extracellular] Closed in the default model.

3270. Transport of Mevalonate-Lactone
   Mevalonate-Lactone [cytosol] -> Mevalonate-Lactone [extracellular]
   Evidence: PMID 11522061 Closed in the default model.

3271. Transport of Tiglylglycine, Mitochondrial
   Tiglyl Glycine [mitochondria] -> Tiglyl Glycine [cytosol] Closed in the default model.

3272. Transport of Tiglylglycine, Extracellular
   Tiglyl Glycine [cytosol] -> Tiglyl Glycine [extracellular] Closed in the default model.

3273. Transport of 3-Hydroxy-Glutarate, Mitochondrial
   3-Hydroxy-Glutarate [mitochondria] -> 3-Hydroxy-Glutarate [cytosol]
   Evidence: PMID 16573641, 18348873, 16111821

3274. Transport of 3-Hydroxy-Glutarate, Extracellular
   3-Hydroxy-Glutarate [cytosol] -> 3-Hydroxy-Glutarate [extracellular]
   Evidence: PMID 16573641, 18348873, 16111821 Closed in the default model.

3275. Transport of Glutaconate, Mitochondrial
   Glutaconate [mitochondria] -> Glutaconate [cytosol]
   Evidence: PMID 15922108 Closed in the default model.

3276. Transport of Glutaconate, Extracellular
   Glutaconate [cytosol] -> Glutaconate [extracellular]
   Evidence: PMID 15922108 Closed in the default model.

3277. Transport of 3-Hydroxy-Isovalerate, Mitochondrial
   3-Hydroxyisovaleric Acid [mitochondria] -> 3-Hydroxyisovaleric Acid [cytosol]
   Evidence: PMID 4684367, 7116632 Closed in the default model.

3278. Transport of 3-Hydroxy-Isovalerate, Extracellular
   3-Hydroxyisovaleric Acid [cytosol] -> 3-Hydroxyisovaleric Acid [extracellular]
   Evidence: PMID 4684367, 7116632 Closed in the default model.

3279. Transport of 3-Hydroxy-Adipate, Peroxisomal
   3-Hydroxy-Adipate [peroxisome] -> 3-Hydroxy-Adipate [cytosol]
   Evidence: PMID 2739576

3280. Transport of 3-Hydroxy-Adipate, Extracellular
   3-Hydroxy-Adipate [cytosol] -> 3-Hydroxy-Adipate [extracellular]
   Evidence: PMID 2739576

3281. Transportof 3-Hydroxy-Sebacic Acid, Peroxisomal
   3-Hydroxy-Sebacic Acid [peroxisome] -> 3-Hydroxy-Sebacic Acid [cytosol]
   Evidence: PMID 8295400, 14708889, 1444166

3282. Transport of 3-Hydroxy-Sebacic Acid, Extracellular, EC 2.3.1.1
   3-Hydroxy-Sebacic Acid [cytosol] -> 3-Hydroxy-Sebacic Acid [extracellular]
   Evidence: PMID 8295400, 14708889, 1444166

3283. Transport of 3-Hydoxy-Suberic Acid, Peroxisomal
   3-Hydoxy-Suberic Acid [peroxisome] -> 3-Hydoxy-Suberic Acid [cytosol]
   Evidence: PMID 2001377

3284. Transport of 3-Hydoxy-Suberic Acid, Extracellular
   3-Hydoxy-Suberic Acid [cytosol] -> 3-Hydoxy-Suberic Acid [extracellular]
   Evidence: PMID 2001377

3285. Transport of 5-Hydroxy-Hexanoate, Extracellular, EC 2.6.1.2
   5-Hydroxyhexanoic Acid [cytosol] -> 5-Hydroxyhexanoic Acid [extracellular]
   Evidence: PMID 8371066 Closed in the default model.

3286. Transport of 7-Hydroxy-Octanoate, Extracellular
   7-Hydroxy-Octanoate [cytosol] -> 7-Hydroxy-Octanoate [extracellular]
   Evidence: PMID 8799296, 2094705 Closed in the default model.

3287. Transport of Ethylmalonic Acid
   Ethylmalonic Acid [cytosol] -> Ethylmalonic Acid [extracellular]
   Evidence: PMID 500826, 8283379, 22133302, 8725270 Closed in the default model.

3288. Transport of Hexanoyl-Glycine
   Hexanoyl-Glycine [cytosol] -> Hexanoyl-Glycine [extracellular]
   Evidence: PMID 500826, 8283379, 22133302, 8725270 Closed in the default model.

3289. Transport of Methyl-Succinate
   Methyl-Succinate [cytosol] -> Methyl-Succinate [extracellular]
   Evidence: PMID 8799296, 2094705 Closed in the default model.

3290. Transport of Suberyl-Glycine
   Suberyl-Glycine [cytosol] -> Suberyl-Glycine [extracellular]
   Evidence: PMID 2775902, 947635 Closed in the default model.

3291. Transport of 4-Hydroxy-Butyrate, Mitochondrial
   4-Hydroxy-Butyrate [mitochondria] -> 4-Hydroxy-Butyrate [cytosol]
   Evidence: PMID 9553943, 3126356

3292. Transport of 4-Hydroxy-Butyrate, Extracellular
   4-Hydroxy-Butyrate [cytosol] -> 4-Hydroxy-Butyrate [extracellular]
   Evidence: PMID 9553943, 3126356

3293. 1-Alkyl 2-Acylglycerol 3-Phosphocholine Transport, EC 3.6.3.44, 3.6.3.1
   1-alkyl-2-lysoglycerol-3-phosphocholine [cytosol] + ATP [cytosol] + H2O [cytosol] -> 1-alkyl-2-lysoglycerol-3-phosphocholine [extracellular] + ADP [cytosol] + H+ [cytosol] + Pi [cytosol]
   Genes: ABCB4 or ATP8B1 or ATP8B2 or ABCA1 or ATP10A
   Evidence: PMID 9070263, 11355874, 25947375 Closed in the default model.

3294. Transport of 1-Alkyl 2-Acteylglycerol 3-Phosphocholine, EC 3.6.3.44, 3.6.3.1
   2-acetyl-1-alkyl-sn-glycero-3-phosphocholine [cytosol] + ATP [cytosol] + H2O [cytosol] -> 2-acetyl-1-alkyl-sn-glycero-3-phosphocholine [extracellular] + ADP [cytosol] + H+ [cytosol] + Pi [cytosol]
   Genes: ABCB4 or ATP8B1 or ATP8B2 or ABCA1 or ATP10A
   Evidence: PMID 9070263, 11355874, 25947375 Closed in the default model.

3295. Transport of Sphingomyeline
   SM pool [cytosol] -> SM pool [extracellular] Closed in the default model.

3296. Extracellular Transport of Digalactosylceramidesulfate, Active Transport, EC 3.6.3.44
   ATP [cytosol] + digalactosylceramidesulfate [cytosol] + H2O [cytosol] -> ADP [cytosol] + digalactosylceramidesulfate [extracellular] + H+ [cytosol] + Pi [cytosol]
   Genes: ABCB1 or ABCC1 Closed in the default model.

3297. Extracellular Transport of Sphingomyeline, Active Transport, EC 3.6.3.44
   ATP [cytosol] + H2O [cytosol] + SM pool [cytosol] -> ADP [cytosol] + H+ [cytosol] + Pi [cytosol] + SM pool [extracellular]
   Genes: ABCB1 or ABCC1 Closed in the default model.

3298. Transport of 2-Hydroxy-Glutarate, Extracellular
   2-Hydroxy-Glutarate [cytosol] -> 2-Hydroxy-Glutarate [extracellular]
   Evidence: PMID 16573641 Closed in the default model.

3299. Transport of Glutarate, Extracellular
   Glutarate [cytosol] -> Glutarate [extracellular] Closed in the default model.

3300. Transport of 7Z, 10Z-Hexadecadienoic Acid into Cytosol
   7Z,10Z-Hexadecadienoic Acid [mitochondria] + H+ [inner mitochondria] -> H+ [mitochondria] + 7Z,10Z-Hexadecadienoic Acid [cytosol]
   Genes: UCP1
   Evidence: PMID 20388489, 18628202, 11446442, 10428973 Closed in the default model.

3301. Transport of 7Z, 10Z-Hexadecadienoic Acid into Extracellular Space
   ATP [cytosol] + H2O [cytosol] + 7Z,10Z-Hexadecadienoic Acid [cytosol] -> ADP [cytosol] + H+ [cytosol] + Pi [cytosol] + 7Z,10Z-Hexadecadienoic Acid [extracellular]
   Evidence: PMID 24653705, 9831619, 5555776, 23104810 Closed in the default model.

3302. Transport of 7, 10, 13-Hexadecatrienoic Acid into Cytosol
   (Z,Z,Z)-7,10,13-Hexadecatrienoic Acid [mitochondria] + H+ [inner mitochondria] -> H+ [mitochondria] + (Z,Z,Z)-7,10,13-Hexadecatrienoic Acid [cytosol]
   Genes: UCP1
   Evidence: PMID 20388489, 18628202, 11446442, 10428973 Closed in the default model.

3303. Transport of 7, 10, 13-Hexadecatrienoic Acid into Extracellular Space
   ATP [cytosol] + H2O [cytosol] + (Z,Z,Z)-7,10,13-Hexadecatrienoic Acid [cytosol] -> ADP [cytosol] + H+ [cytosol] + Pi [cytosol] + (Z,Z,Z)-7,10,13-Hexadecatrienoic Acid [extracellular]
   Evidence: PMID 24653705, 9831619, 5555776, 23104810 Closed in the default model.

3304. Transport of Trans-Delta-2-Heptadecanoic Acid, Mitochondrial
   Trans-Delta-2-Heptadecanoic Acid [mitochondria] + H+ [inner mitochondria] -> H+ [mitochondria] + Trans-Delta-2-Heptadecanoic Acid [cytosol]
   Genes: UCP1
   Evidence: PMID 20388489, 18628202, 11446442, 10428973 Closed in the default model.

3305. Transport of Trans-Delta-2-Heptadecanoic Acid, Extracellular
   ATP [cytosol] + H2O [cytosol] + Trans-Delta-2-Heptadecanoic Acid [cytosol] -> ADP [cytosol] + H+ [cytosol] + Pi [cytosol] + Trans-Delta-2-Heptadecanoic Acid [extracellular]
   Evidence: PMID 24653705, 9831619, 5555776, 23104810 Closed in the default model.

3306. Transport of Trans, Cis, Cis-2, 11, 14-Eicosatrienoic Acid
   ATP [cytosol] + H2O [cytosol] + Trans,Cis,Cis-2,11,14-Eicosatrienoic Acid [cytosol] -> ADP [cytosol] + H+ [cytosol] + Pi [cytosol] + Trans,Cis,Cis-2,11,14-Eicosatrienoic Acid [extracellular] Closed in the default model.

3307. Transport of 5, 8, 11, 14, 17-Eicosapentenoic Acid, Mitochondrial
   5,8,11,14,17-Eicosapentenoic Acid [mitochondria] + H+ [inner mitochondria] -> H+ [mitochondria] + 5,8,11,14,17-Eicosapentenoic Acid [cytosol]
   Genes: UCP1
   Evidence: PMID 20388489, 18628202, 11446442, 10428973 Closed in the default model.

3308. Transport of 5, 8, 11, 14, 17-Eicosapentenoic Acid, Extracellular Space
   ATP [cytosol] + H2O [cytosol] + 5,8,11,14,17-Eicosapentenoic Acid [cytosol] -> ADP [cytosol] + H+ [cytosol] + Pi [cytosol] + 5,8,11,14,17-Eicosapentenoic Acid [extracellular]
   Evidence: PMID 24653705, 9831619, 5555776, 23104810 Closed in the default model.

3309. Transport of Androst-4-Ene-3, 17-Dione, Extracellular
   4-androstene-3,17-dione [cytosol] + ATP [cytosol] + H2O [cytosol] -> ADP [cytosol] + H+ [cytosol] + Pi [cytosol] + 4-androstene-3,17-dione [extracellular]
   Genes: ABCB1
   Evidence: PMID 15290871

3310. Transport of 5Alpha-Androstane-3Alpha, 17Beta-Diol, Extracellular
   5alpha-androstane-3alpha,17beta-diol [cytosol] + ATP [cytosol] + H2O [cytosol] -> ADP [cytosol] + H+ [cytosol] + Pi [cytosol] + 5alpha-androstane-3alpha,17beta-diol [extracellular]
   Genes: ABCB1
   Evidence: PMID 15290871

3311. Transport of 2-Hydroxyestradiol-17Beta, Extracellular
   2-hydroxyestradiol-17beta [cytosol] + ATP [cytosol] + H2O [cytosol] -> ADP [cytosol] + H+ [cytosol] + Pi [cytosol] + 2-hydroxyestradiol-17beta [extracellular]
   Genes: ABCB1
   Evidence: PMID 15290871 Closed in the default model.

3312. Transport of 2-Methoxyestrone, Extracellular
   2-methoxyestrone [cytosol] + ATP [cytosol] + H2O [cytosol] -> ADP [cytosol] + H+ [cytosol] + Pi [cytosol] + 2-methoxyestrone [extracellular]
   Genes: ABCB1
   Evidence: PMID 15290871 Closed in the default model.

3313. Transport of 2-Methoxyestradiol-17Beta, Extracellular
   2-methoxyestradiol-17beta [cytosol] + ATP [cytosol] + H2O [cytosol] -> ADP [cytosol] + H+ [cytosol] + Pi [cytosol] + 2-methoxyestradiol-17beta [extracellular]
   Genes: ABCB1
   Evidence: PMID 15290871

3314. Transport of 21-Hydroxyallopregnanolone, Extracellular
   21-hydroxyallopregnanolone [cytosol] + ATP [cytosol] + H2O [cytosol] -> ADP [cytosol] + H+ [cytosol] + Pi [cytosol] + 21-hydroxyallopregnanolone [extracellular]
   Genes: ABCB1
   Evidence: PMID 15290871

3315. Transport of 11-Deoxycortisol, Extracellular
   11-deoxycortisol [cytosol] + ATP [cytosol] + H2O [cytosol] -> ADP [cytosol] + H+ [cytosol] + Pi [cytosol] + 11-deoxycortisol [extracellular]
   Genes: ABCB1
   Evidence: PMID 15290871

3316. Transport of 11-Deoxycorticosterone, Extracellular
   11-deoxycorticosterone [cytosol] + ATP [cytosol] + H2O [cytosol] -> ADP [cytosol] + H+ [cytosol] + Pi [cytosol] + 11-deoxycorticosterone [extracellular]
   Genes: ABCB1
   Evidence: PMID 15290871

3317. Transport of Pregnenolone, Extracellular
   ATP [cytosol] + H2O [cytosol] + pregnenolone [cytosol] -> ADP [cytosol] + H+ [cytosol] + Pi [cytosol] + pregnenolone [extracellular]
   Genes: ABCB1
   Evidence: PMID 15290871

3318. Transport of Allopregnanolone, Extracellular
   allopregnanolone [cytosol] + ATP [cytosol] + H2O [cytosol] -> ADP [cytosol] + H+ [cytosol] + Pi [cytosol] + allopregnanolone [extracellular]
   Genes: ABCB1
   Evidence: PMID 15290871

3319. Transport of 17Alpha-Hydroxyprogesterone, Extracellular
   17alpha-hydroxyprogesterone [cytosol] + ATP [cytosol] + H2O [cytosol] -> ADP [cytosol] + H+ [cytosol] + Pi [cytosol] + 17alpha-hydroxyprogesterone [extracellular]
   Genes: ABCB1
   Evidence: PMID 15290871

3320. Transport of 17Alpha-Hydroxypregnenolone, Extracellular
   17alpha-hydroxypregnenolone [cytosol] + ATP [cytosol] + H2O [cytosol] -> ADP [cytosol] + H+ [cytosol] + Pi [cytosol] + 17alpha-hydroxypregnenolone [extracellular]
   Genes: ABCB1
   Evidence: PMID 15290871

3321. Transport of 5Alpha-Pregnane-3, 20-Dione, Extracellular
   5alpha-pregnane-3,20-dione [cytosol] + ATP [cytosol] + H2O [cytosol] -> ADP [cytosol] + H+ [cytosol] + Pi [cytosol] + 5alpha-pregnane-3,20-dione [extracellular]
   Genes: ABCB1
   Evidence: PMID 15290871

3322. Transport of Pregnenolone Sulfate, Extracellular
   ATP [cytosol] + H2O [cytosol] + pregnenolone sulfate [cytosol] -> ADP [cytosol] + H+ [cytosol] + Pi [cytosol] + pregnenolone sulfate [extracellular]
   Genes: ABCB1
   Evidence: PMID 15290871

3323. Transport of 17Alpha-Hydroxypregnenolone Sulfate, Extracellular
   17alpha-hydroxypregnenolone sulfate [cytosol] + ATP [cytosol] + H2O [cytosol] -> ADP [cytosol] + H+ [cytosol] + Pi [cytosol] + 17alpha-hydroxypregnenolone sulfate [extracellular]
   Genes: ABCB1
   Evidence: PMID 15290871

3324. Transport (ATP-Dependent) into Extracellular Space, EC 3.6.3.44
   4-hydroxy-2-nonenal [cytosol] + ATP [cytosol] + H2O [cytosol] -> ADP [cytosol] + H+ [cytosol] + Pi [cytosol] + 4-hydroxy-2-nonenal [extracellular]
   Genes: ABCC1
   Evidence: PMID 17121932

3325. Transport by Glut-5 Transporter into Extracellular Space
   D-glucarate [extracellular] -> D-glucarate [cytosol]
   Genes: SLC2A5
   Evidence: PMID 23084044 Closed in the default model.

3326. 2-Hydroxyphenylacetate Proton Symport, Cytosol, EC 3.6.3.44
   2-hydroxyphenylacetate [cytosol] + H+ [cytosol] <-> H+ [extracellular] + 2-hydroxyphenylacetate [extracellular]
   Genes: SLC16A1
   Evidence: PMID 15686408

3327. N (8)-Acetylspermidinium Transport, Cytosol
   N8-acetylspermidine [cytosol] <-> N8-acetylspermidine [extracellular]
   Genes: SLC22A1
   Evidence: PMID 23851697

3328. Facilitated Diffusion Through Uniport Oct2 into Extracellular Space
   N-methylsalsolinol [cytosol] -> N-methylsalsolinol [extracellular]
   Genes: SLC22A2
   Evidence: PMID 17460754 Closed in the default model.

3329. Facilitated Diffusion Through Uniport Oct2 into Extracellular Space, EC 3.6.3.44
   salsolinol [cytosol] <-> salsolinol [extracellular]
   Genes: SLC22A2
   Evidence: PMID 17460754

3330. Transport by Monocarboxylate Transporter-2 into Extracellular Space
   H+ [extracellular] + 2-oxobutyrate [extracellular] <-> 2-oxobutyrate [cytosol] + H+ [cytosol]
   Genes: SLC16A7
   Evidence: PMID 9786900, 17502341

3331. MAR05348
   2-oxobutyrate [cytosol] + H+ [cytosol] -> 2-oxobutyrate [mitochondria] + H+ [mitochondria]
   Genes: SLC16A8 or SLC16A6 or SLC16A7 or SLC16A3 or SLC16A1 or SLC16A4 or SLC16A5
   Evidence: PMID 12107270, 12739169, 12829793, 17245649, 18375207, 8476015, 8557697, 9786900

3332. MAR05349
   2-oxobutyrate [mitochondria] + H+ [inner mitochondria] -> 2-oxobutyrate [cytosol] + H+ [mitochondria]
   Genes: SLC16A8 or SLC16A6 or SLC16A7 or SLC16A3 or SLC16A1 or SLC16A4 or SLC16A5
   Evidence: PMID 17603022, 6240978, 7876265 Closed in the default model.

3333. Transport by ABCg2 into Extracellular Space, EC 3.6.3.44
   ATP [cytosol] + H2O [cytosol] + protoporphyrin [cytosol] -> ADP [cytosol] + H+ [cytosol] + Pi [cytosol] + protoporphyrin [extracellular]
   Genes: ABCG2
   Evidence: PMID 20705604

3334. Tyraminium Proton Symport, Cytosol, EC 3.6.3.44
   H+ [cytosol] + tyramine [cytosol] -> H+ [extracellular] + tyramine [extracellular]
   Genes: SLC29A4
   Evidence: PMID 16099839 Closed in the default model.

3335. Tyraminium Transport, Cytosol, EC 3.6.3.44
   tyramine [cytosol] <-> tyramine [extracellular]
   Genes: SLC22A2 or SLC22A3 or SLC22A1
   Evidence: PMID 16722235

3336. Tryptaminium Transport, Cytosol
   H+ [cytosol] + tryptamine [cytosol] -> H+ [extracellular] + tryptamine [extracellular]
   Genes: SLC29A4
   Evidence: PMID 16099839, 22396231 Closed in the default model.

3337. Transport by Pmat Transporter into Extracellular Space, EC 3.6.3.44
   H+ [cytosol] + N-methylsalsolinol [cytosol] -> H+ [extracellular] + N-methylsalsolinol [extracellular]
   Genes: SLC29A4
   Evidence: PMID 26376205 Closed in the default model.

3338. Transport in via Sodium Symport into Extracellular Space
   Na+ [extracellular] + selenomethionine [extracellular] -> Na+ [cytosol] + selenomethionine [cytosol]
   Genes: (CLTRN and SLC6A19) or (ACE2 and SLC6A19) or SLC38A1 or SLC38A2 or SLC22A5 or SLC6A14
   Evidence: PMID 2723818 Closed in the default model.

3339. Assumed Passive Diffusion into Extracellular Space
   selenomethionine [extracellular] <-> selenomethionine [cytosol]

3340. Transport (ATP-Dependent) into Extracellular Space
   5(S)-HEPE [cytosol] + ATP [cytosol] + H2O [cytosol] -> ADP [cytosol] + H+ [cytosol] + Pi [cytosol] + 5(S)-HEPE [extracellular]
   Genes: ABCC1 or ABCC4
   Evidence: PMID 18353444, 23945567

3341. Transport (ATP-Dependent) into Extracellular Space, EC 3.6.3.44
   5,15-DiHETE [cytosol] + ATP [cytosol] + H2O [cytosol] -> ADP [cytosol] + H+ [cytosol] + Pi [cytosol] + 5,15-DiHETE [extracellular]
   Genes: ABCC1 or ABCC4
   Evidence: PMID 18353444, 23945567

3342. Transport (ATP-Dependent) into Extracellular Space
   15-deoxy-prostaglandin J2 [cytosol] + ATP [cytosol] + H2O [cytosol] -> ADP [cytosol] + H+ [cytosol] + Pi [cytosol] + 15-deoxy-prostaglandin J2 [extracellular]
   Genes: ABCC1 or ABCC4
   Evidence: PMID 12835412, 18353444 Closed in the default model.

3343. Transport (ATP-Dependent) into Extracellular Space, EC 3.6.3.44
   11-dehydro-thromboxane B2 [cytosol] + ATP [cytosol] + H2O [cytosol] -> ADP [cytosol] + H+ [cytosol] + Pi [cytosol] + 11-dehydro-thromboxane B2 [extracellular]
   Genes: ABCC1 or ABCC4
   Evidence: PMID 12835412, 18353444

3344. Transport by Ent1/Ent2 into Extracellular Space
   quinonoid dihydrobiopterin [extracellular] <-> quinonoid dihydrobiopterin [cytosol]
   Genes: SLC29A1 or SLC29A2
   Evidence: PMID 20956085

3345. Export Mediated by ATP Binding Cassette (ABC) Transporters, EC 3.6.3.44
   ATP [cytosol] + H2O [cytosol] + sphingosine-1-phosphate [cytosol] -> ADP [cytosol] + H+ [cytosol] + Pi [cytosol] + sphingosine-1-phosphate [extracellular]
   Genes: ABCC1 or ABCA1 Closed in the default model.

3346. Facilitated Diffusion Through Uniport Octs Transporters into Extracellular Space
   1,3-diaminopropane [cytosol] <-> 1,3-diaminopropane [extracellular]
   Genes: SLC22A2 or SLC22A3 or SLC22A1
   Evidence: PMID 23458604, 21128598

3347. (3, 4-Dihydroxyphenyl)Acetate (Dopac) Transport, Cytosol
   3,4-dihydroxyphenylacetate [cytosol] <-> 3,4-dihydroxyphenylacetate [extracellular]
   Genes: SLC22A8 or SLC22A6
   Evidence: PMID 14737013

3348. 3, 4-Dihydroxymandelate Transport, Cytosol
   3,4-dihydroxymandelate [cytosol] <-> 3,4-dihydroxymandelate [extracellular]
   Genes: SLC22A8 or SLC22A6
   Evidence: PMID 14737013

3349. 5-Methoxytryptophol Transport, Cytosol
   5-methoxytryptophol [cytosol] <-> 5-methoxytryptophol [extracellular]
   Genes: SLC22A8 or SLC22A6
   Evidence: PMID 14737013

3350. Transport of Isobutyrylglycine into Cytosol
   isobutyrylglycine [mitochondria] -> isobutyrylglycine [cytosol]
   Evidence: PMID 20836999

3351. Transport of Isobutyrylglycine into Extracellular Space, EC 3.1.2.2
   isobutyrylglycine [cytosol] -> isobutyrylglycine [extracellular]
   Evidence: PMID 20836999

3352. Transport of N-Acetyl-L-Cysteine into Cytosol
   N-acetyl-L-cysteine [mitochondria] <-> N-acetyl-L-cysteine [cytosol]

3353. Transport of N-Acetyl-L-Cysteine into Extracellular Space
   N-acetyl-L-cysteine [cytosol] <-> N-acetyl-L-cysteine [extracellular]

3354. Transport of Trans-4-Coumarate, Mitochondrial
   4-coumarate [mitochondria] -> 4-coumarate [cytosol] Closed in the default model.

3355. Transport of 4-Hydroxybenzoate, Extracellular Space
   4-hydroxybenzoate [cytosol] -> 4-hydroxybenzoate [extracellular]

3356. Transport of Succinic Semialdehyde, Mitochondrial
   succinate semialdehyde [mitochondria] -> succinate semialdehyde [cytosol] Closed in the default model.

3357. Transport of Succinic Semialdehyde, Extracellular Space, EC 3.1.2.2
   succinate semialdehyde [cytosol] -> succinate semialdehyde [extracellular] Closed in the default model.

3358. Transport of 15(R)-HEPE, Endoplasmatic Reticulum, Active Transport
   15(R)-HEPE [endoplasmic reticulum] + ATP [endoplasmic reticulum] + H2O [endoplasmic reticulum] -> 15(R)-HEPE [cytosol] + ADP [endoplasmic reticulum] + H+ [endoplasmic reticulum] + Pi [endoplasmic reticulum]
   Evidence: PMID 24653705, 9831619, 5555776, 23104810 Closed in the default model.

3359. Transport of 15(R)-HEPE, Extracellular Space, Active Transport, EC 3.1.2.2
   15(R)-HEPE [cytosol] + ATP [cytosol] + H2O [cytosol] -> ADP [cytosol] + H+ [cytosol] + Pi [cytosol] + 15(R)-HEPE [extracellular]
   Evidence: PMID 24653705, 9831619, 5555776, 23104810

3360. Transport of Succinic Semialdehyde, Mitochondrial
   ecgonine-methyl ester [endoplasmic reticulum] -> ecgonine-methyl ester [cytosol] Closed in the default model.

3361. Transport of Succinic Semialdehyde, Extracellular Space
   ecgonine-methyl ester [cytosol] <-> ecgonine-methyl ester [extracellular]

3362. Transport of 12 Hydroxy Arachidonic Acid, Endoplasmatic Reticulum, Active Transport
   12-hydroxy-arachidonate [endoplasmic reticulum] + ATP [endoplasmic reticulum] + H2O [endoplasmic reticulum] -> ADP [endoplasmic reticulum] + H+ [endoplasmic reticulum] + Pi [endoplasmic reticulum] + 12-hydroxy-arachidonate [cytosol]
   Evidence: PMID 9831619, 5555776, 23104810

3363. Transport of 12 Hydroxy Arachidonic Acid, Extracellular Space, Active Transport
   ATP [cytosol] + H2O [cytosol] + 12-hydroxy-arachidonate [cytosol] -> ADP [cytosol] + H+ [cytosol] + Pi [cytosol] + 12-hydroxy-arachidonate [extracellular]
   Evidence: PMID 9831619, 5555776, 23104810

3364. Transport of 18 Hydroxy Arachidonic Acid, Endoplasmatic Reticulum, Active Transport
   18-hydroxy-arachidonate [endoplasmic reticulum] + ATP [endoplasmic reticulum] + H2O [endoplasmic reticulum] -> ADP [endoplasmic reticulum] + H+ [endoplasmic reticulum] + Pi [endoplasmic reticulum] + 18-hydroxy-arachidonate [cytosol]
   Evidence: PMID 9831619, 5555776, 23104810

3365. Transport of 18 Hydroxy Arachidonic Acid, Extracellular Space, Active Transport
   ATP [cytosol] + H2O [cytosol] + 18-hydroxy-arachidonate [cytosol] -> ADP [cytosol] + H+ [cytosol] + Pi [cytosol] + 18-hydroxy-arachidonate [extracellular]
   Evidence: PMID 9831619, 5555776, 23104810

3366. Transport of Squalene, Endoplasmatic Reticulum, within Chylomicron
   squalene [endoplasmic reticulum] -> squalene [cytosol]
   Evidence: PMID 10998465 Closed in the default model.

3367. Transport of Squalene, Extracellular Space, within Chylomicron
   squalene [cytosol] -> squalene [extracellular]
   Evidence: PMID 10998465

3368. Transport of 5-Guanidino-2-Oxopentanoic Acid, Peroxisomal
   5-guanidino-2-oxopentanoate [peroxisome] <-> 5-guanidino-2-oxopentanoate [cytosol]

3369. Transport of 5-Guanidino-2-Oxopentanoic Acid, Extracellular
   5-guanidino-2-oxopentanoate [cytosol] <-> 5-guanidino-2-oxopentanoate [extracellular]

3370. Transport of 3Beta-Hydroxyandrost-5-En-17-One
   ATP [cytosol] + dehydroepiandrosterone [cytosol] + H2O [cytosol] -> ADP [cytosol] + H+ [cytosol] + Pi [cytosol] + dehydroepiandrosterone [extracellular]
   Evidence: PMID 15448171

Subsystem: Transport reactions